One subsystem of SRR9275181.asm1 (Gibbons-Lab/2021_microbiome_course_data), a genome-scale metabolic model of an organism or community that the file does not name: 20 reactions and 23 genes.
The model file names no subsystems; reactions are grouped by the subsystem or pathway that their identifiers have in BiGG, VMH, KEGG or MetaCyc, so a group may be only a fragment of its pathway.

1. Alkaline phosphatase (Dihydroneopterin)
   2-Amino-4-hydroxy-6-(erythro-1,2,3-trihydroxypropyl)dihydropteridine triphosphate + 3 H2O -> Dihydroneopterin + 2 H+ + 3 Phosphate  (cytosol)
   Genes: k141_1355_61

2. GTP cyclohydrolase II
   GTP + 3 H2O -> 2 5 Diamino 6 hydroxy 4 5 phosphoribosylamino pyrimidine + Formate + 2 H+ + Diphosphate  (cytosol)
   Genes: k141_128_167

3. ATP:GTP 3'-diphosphotransferase, EC 2.7.6.5
   ATP + GTP -> AMP + Guanosine 3'-diphosphate 5'-triphosphate + H+  (cytosol)
   Genes: k141_1444_211

4. Nicotinamide ribonucleotide phosphohydrolase
   H2O + NMN -> Phosphate + N Ribosylnicotinamide  (cytosol)
   Genes: k141_128_114

5. Purine-nucleoside phosphorylase
   Phosphate + N Ribosylnicotinamide <-> Nicotinamide + Alpha-D-Ribose 1-phosphate + H+  (cytosol)
   Genes: k141_377_213

6. Nucleotide phosphatase
   Nicotinate D-ribonucleoside + Phosphate <-> Nicotinate + Alpha-D-Ribose 1-phosphate + H+  (cytosol)
   Genes: k141_377_213

7. Pantothenate synthase
   Beta-Alanine + ATP + (R)-Pantoate -> AMP + (R)-Pantothenate + Diphosphate + H+  (cytosol)
   Genes: k141_1030_107

8. Pantothenate kinase
   ATP + (R)-Pantothenate -> D-4'-Phosphopantothenate + ADP + H+  (cytosol)
   Genes: k141_1401_201

9. Phosphopantothenate-cysteine ligase
   D-4'-Phosphopantothenate + CTP + L-Cysteine -> N-((R)-4-Phosphopantothenoyl)-L-cysteine + CMP + Diphosphate + H+  (cytosol)
   Genes: k141_1433_23

10. Pyridoxal kinase
   ATP + Pyridoxal -> ADP + Pyridoxal 5'-phosphate + H+  (cytosol)
   Genes: k141_751_71

11. Riboflavin synthase
   4-(1-D-Ribitylamino)-5-aminouracil + 3,4-dihydroxy-2-butanone 4-phosphate -> 6,7-Dimethyl-8-(1-D-ribityl)lumazine + 2 H2O + Phosphate  (cytosol)
   Genes: k141_1030_131

12. Staphyloferrin A Mediated Iron Acquisition
   Fe2+ + Staphyloferrin A <-> Iron bound extracellular staphyloferrin A  (extracellular space)
   Genes: k141_1243_112

13. Staphyloferrin B Mediated Iron Acquisition
   Fe2+ + Staphyloferrin B <-> Iron bound extracellular staphyloferrin B  (extracellular space)
   Genes: k141_1243_112

14. Superoxide dismutase
   2 Superoxide anion + 2 H+ -> Hydrogen peroxide + O2  (cytosol)
   Genes: k141_1243_211

15. O-succinylbenzoate-CoA ligase
   ATP + CoA + O-Succinylbenzoate -> AMP + Diphosphate + O-Succinylbenzoyl-CoA  (cytosol)
   Genes: k141_376_52

16. Hydrogen peroxide reductase (thioredoxin), EC 1.11.1.15, 1.11.1.16
   Hydrogen peroxide + Reduced thioredoxin -> 2 H2O + Oxidized thioredoxin  (cytosol)
   Genes: k141_1444_243 or k141_377_143 or k141_443_169 or (k141_1401_326 and k141_1444_243) or (k141_1401_326 and k141_377_143) or (k141_1444_243 and k141_443_169) or (k141_377_143 and k141_443_169) or (k141_1444_243 and k141_443_168 and k141_443_169)

17. Thiazole phosphate synthesis
   ATP + L-Cysteine + 1-deoxy-D-xylulose 5-phosphate + L-Tyrosine -> 4-Hydroxy-benzyl alcohol + 4-Methyl-5-(2-phosphoethyl)-thiazole + L-Alanine + AMP + CO2 + H2O + Diphosphate + H+  (cytosol)
   Genes: k141_84_60

18. Glycine-cleavage complex
   GcvH N6-(lipoyl)lysine + Glycine + H+ -> CO2 + S-Aminomethyldihydrolipoylprotein (gcvH)  (cytosol)
   Genes: k141_1243_304 and k141_1355_239

19. Glycine cleavage complex
   S-Aminomethyldihydrolipoylprotein (gcvH) + 5,6,7,8-Tetrahydrofolate -> Dihydrolipolprotein (gcvH) + 5,10-Methylenetetrahydrofolate + Ammonium  (cytosol)
   Genes: k141_1355_239 and k141_377_185

20. Glycine-cleavage complex
   Dihydrolipolprotein (gcvH) + NAD+ <-> GcvH N6-(lipoyl)lysine + H+ + NADH  (cytosol)
   Genes: k141_1243_115 and k141_1355_239

Genes: k141_1355_61, k141_1243_304, k141_1355_239, k141_377_185, k141_1243_115, k141_128_167, k141_1444_211, k141_128_114, k141_377_213, k141_1030_107, k141_1401_201, k141_1433_23, k141_751_71, k141_1030_131, k141_1243_112, k141_1243_211, k141_376_52, k141_1444_243, k141_377_143, k141_443_169, k141_1401_326, k141_443_168, k141_84_60

Subsystem: Cofactor and Prosthetic Group Metabolism